One subsystem of AGORA2 Escherichia coli 2875000, a genome-scale metabolic model of Escherichia coli 2875000, version 2.01: 1161 reactions (part 5 of 6).

reaction | equation | compartment | EC | gene rule | PMID
Menaquinone 8 diffusion extracellular to periplasm | Menaquinone 8 [extracellular space] <=> Menaquinone 8 [periplasm] | several | - | - | -
Mn2+ diffusion extracellular to periplasm | Mn2+ [extracellular space] <=> Mn2+ [periplasm] | several | - | - | -
manganese transport in via proton symport, periplasmatic | H+ [periplasm] + Mn2+ [periplasm] => H+ [cytosol] + Mn2+ [cytosol] | several | - | - | -
D-Mannitol diffusion extracellular to periplasm | D-Mannitol [extracellular space] <=> D-Mannitol [periplasm] | several | - | - | -
mannitol transport via PEP:Pyr PTS, periplasmatic | D-Mannitol [periplasm] + Phosphoenolpyruvate [cytosol] => D-Mannitol 1-phosphate [cytosol] + Pyruvate [cytosol] | several | - | - | -
3-(n-Morpholino)Propanesulfonic Acid diffusion extracellular to periplasm | 3-(n-Morpholino)Propanesulfonic Acid [extracellular space] <=> 3-(n-Morpholino)Propanesulfonic Acid [periplasm] | several | - | - | -
MOPS transport via ABC system, periplasmatic | ATP [cytosol] + H2O [cytosol] + 3-(n-Morpholino)Propanesulfonic Acid [periplasm] => ADP [cytosol] + H+ [cytosol] + 3-(n-Morpholino)Propanesulfonic Acid [cytosol] + phosphate [cytosol] | several | - | - | -
Menaquinone 7 secretion, periplasmatic | Menaquinone 7 [cytosol] => Menaquinone 7 [periplasm] | several | - | - | -
Menaquinone 7 diffusion extracellular to periplasm | Menaquinone 7 [extracellular space] <=> Menaquinone 7 [periplasm] | several | - | - | -
Morphine 3-Glucuronide diffusion extracellular to periplasm | Morphine 3-Glucuronide [extracellular space] <=> Morphine 3-Glucuronide [periplasm] | several | - | - | -
Glucuronate transport in via proton symport Morphine 3-Glucuronide, periplasmatic | H+ [periplasm] + Morphine 3-Glucuronide [periplasm] => H+ [cytosol] + Morphine 3-Glucuronide [cytosol] | several | - | - | -
Morphine 6-Glucuronide diffusion extracellular to periplasm | Morphine 6-Glucuronide [extracellular space] <=> Morphine 6-Glucuronide [periplasm] | several | - | - | -
Glucuronate transport in via proton symport Morphine 6-Glucuronide, periplasmatic | H+ [periplasm] + Morphine 6-Glucuronide [periplasm] => H+ [cytosol] + Morphine 6-Glucuronide [cytosol] | several | - | - | -
beta-glucuronidase reaction product export Morphine, periplasmatic | Morphine [cytosol] => Morphine [periplasm] | several | - | - | -
Morphine diffusion extracellular to periplasm | Morphine [extracellular space] <=> Morphine [periplasm] | several | - | - | -
methanesulfonate diffusion extracellular to periplasm | methanesulfonate [extracellular space] <=> methanesulfonate [periplasm] | several | - | - | -
methanesulfonate transport via ABC system (periplasm), periplasmatic | ATP [cytosol] + H2O [cytosol] + methanesulfonate [periplasm] => ADP [cytosol] + H+ [cytosol] + methanesulfonate [cytosol] + phosphate [cytosol] | several | - | - | -
Transport of Thf, Extracellular , periplasmatic | 5-Methyltetrahydrofolate [cytosol] => 5-Methyltetrahydrofolate [periplasm] | several | - | - | -
Metronidazole Beta-D-Glucuronide diffusion extracellular to periplasm | Metronidazole Beta-D-Glucuronide [extracellular space] <=> Metronidazole Beta-D-Glucuronide [periplasm] | several | - | - | -
Glucuronate transport in via proton symport Metronidazole Beta-D-Glucuronide, periplasmatic | H+ [periplasm] + Metronidazole Beta-D-Glucuronide [periplasm] => H+ [cytosol] + Metronidazole Beta-D-Glucuronide [cytosol] | several | - | - | -
beta-glucuronidase reaction product export Metronidazole, periplasmatic | Metronidazole [cytosol] => Metronidazole [periplasm] | several | - | - | -
Metronidazole diffusion extracellular to periplasm | Metronidazole [extracellular space] <=> Metronidazole [periplasm] | several | - | - | -
Sodium diffusion extracellular to periplasm | Sodium [extracellular space] <=> Sodium [periplasm] | several | - | - | -
Nicotinic acid transport by proton symport reversible, periplasmatic | H+ [cytosol] + Nicotinate [cytosol] <=> H+ [periplasm] + Nicotinate [periplasm] | several | - | - | -
Nicotinate diffusion extracellular to periplasm | Nicotinate [extracellular space] <=> Nicotinate [periplasm] | several | - | - | -
Sodium Proton Antiporter (H:Na Is 1:1), periplasmatic | H+ [periplasm] + Sodium [cytosol] <=> H+ [cytosol] + Sodium [periplasm] | several | - | - | -
Nicotinamide transport by proton symport reversible, periplasmatic | H+ [cytosol] + Nicotinamide [cytosol] <=> H+ [periplasm] + Nicotinamide [periplasm] | several | - | - | -
Nicotinamide diffusion extracellular to periplasm | Nicotinamide [extracellular space] <=> Nicotinamide [periplasm] | several | - | - | -
Nitrosochloramphenicol diffusion extracellular to periplasm | Nitrosochloramphenicol [extracellular space] <=> Nitrosochloramphenicol [periplasm] | several | - | - | -
Transport of Ammonium ion, periplasmatic | Ammonium [periplasm] <=> Ammonium [cytosol] | several | - | - | -
Ammonium diffusion extracellular to periplasm | Ammonium [extracellular space] <=> Ammonium [periplasm] | several | - | - | -
NMN diffusion extracellular to periplasm | NMN [extracellular space] <=> NMN [periplasm] | several | - | - | -
NMN permease, periplasmatic | NMN [periplasm] => NMN [cytosol] | several | - | - | -
Nitrite diffusion extracellular to periplasm | Nitrite [extracellular space] <=> Nitrite [periplasm] | several | - | - | -
nitrite transport in via proton symport, irreversible, periplasmatic | H+ [periplasm] + Nitrite [periplasm] => H+ [cytosol] + Nitrite [cytosol] | several | - | - | -
nitrate transport in via nitrite antiport, periplasmatic | Nitrite [cytosol] + Nitrate [periplasm] => Nitrite [periplasm] + Nitrate [cytosol] | several | - | - | -
Nitrate diffusion extracellular to periplasm | Nitrate [extracellular space] <=> Nitrate [periplasm] | several | - | - | -
nitrate transport via ABC system, periplasmatic | ATP [cytosol] + H2O [cytosol] + Nitrate [periplasm] => ADP [cytosol] + H+ [cytosol] + Nitrate [cytosol] + phosphate [cytosol] | several | 3.6.3.26 | - | -
nitrate transport in via proton symport, periplasmatic | H+ [periplasm] + Nitrate [periplasm] => H+ [cytosol] + Nitrate [cytosol] | several | - | - | -
Nisoldipine (M5) Glucuronide diffusion extracellular to periplasm | Nisoldipine (M5) Glucuronide [extracellular space] <=> Nisoldipine (M5) Glucuronide [periplasm] | several | - | - | -
Glucuronate transport in via proton symport Nisoldipine (M5) Glucuronide, periplasmatic | H+ [periplasm] + Nisoldipine (M5) Glucuronide [periplasm] => H+ [cytosol] + Nisoldipine (M5) Glucuronide [cytosol] | several | - | - | -
beta-glucuronidase reaction product export Nisoldipine (M5), periplasmatic | Nisoldipine (M5) [cytosol] => Nisoldipine (M5) [periplasm] | several | - | - | -
Nisoldipine (M5) diffusion extracellular to periplasm | Nisoldipine (M5) [extracellular space] <=> Nisoldipine (M5) [periplasm] | several | - | - | -
Norverapamil Glucuronide diffusion extracellular to periplasm | Norverapamil Glucuronide [extracellular space] <=> Norverapamil Glucuronide [periplasm] | several | - | - | -
Glucuronate transport in via proton symport Norverapamil Glucuronide, periplasmatic | H+ [periplasm] + Norverapamil Glucuronide [periplasm] => H+ [cytosol] + Norverapamil Glucuronide [cytosol] | several | - | - | -
Norverapamil diffusion extracellular to periplasm | Norverapamil [extracellular space] <=> Norverapamil [periplasm] | several | - | - | -
Nitrazepam, Benzalin, Neozepam diffusion extracellular to periplasm | Nitrazepam, Benzalin, Neozepam [extracellular space] <=> Nitrazepam, Benzalin, Neozepam [periplasm] | several | - | - | -
N-Hydroxylated Phenacetin Glucuronide diffusion extracellular to periplasm | N-Hydroxylated Phenacetin Glucuronide [extracellular space] <=> N-Hydroxylated Phenacetin Glucuronide [periplasm] | several | - | - | -
Glucuronate transport in via proton symport N-Hydroxylated Phenacetin Glucuronide, periplasmatic | N-Hydroxylated Phenacetin Glucuronide [periplasm] + H+ [periplasm] => N-Hydroxylated Phenacetin Glucuronide [cytosol] + H+ [cytosol] | several | - | - | -
beta-glucuronidase reaction product export N-Hydroxylated Phenacetin, periplasmatic | N-Hydroxylated Phenacetin [cytosol] => N-Hydroxylated Phenacetin [periplasm] | several | - | - | -
N-Hydroxylated Phenacetin diffusion extracellular to periplasm | N-Hydroxylated Phenacetin [extracellular space] <=> N-Hydroxylated Phenacetin [periplasm] | several | - | - | -
O2 transport in via diffusion, periplasmatic | O2 [periplasm] => O2 [cytosol] | several | - | - | -
O2 diffusion extracellular to periplasm | O2 [extracellular space] <=> O2 [periplasm] | several | - | - | -
octadecanoate (n-C18:0) diffusion extracellular to periplasm | octadecanoate (n-C18:0) [extracellular space] <=> octadecanoate (n-C18:0) [periplasm] | several | - | - | -
Octadecanoate transport via proton symport, periplasmatic | H+ [periplasm] + octadecanoate (n-C18:0) [periplasm] => H+ [cytosol] + octadecanoate (n-C18:0) [cytosol] | several | - | - | -
O-Desmethylepigalantamine Glucuronide diffusion extracellular to periplasm | O-Desmethylepigalantamine Glucuronide [extracellular space] <=> O-Desmethylepigalantamine Glucuronide [periplasm] | several | - | - | -
Glucuronate transport in via proton symport O-Desmethylepigalantamine Glucuronide, periplasmatic | H+ [periplasm] + O-Desmethylepigalantamine Glucuronide [periplasm] => H+ [cytosol] + O-Desmethylepigalantamine Glucuronide [cytosol] | several | - | - | -
beta-glucuronidase reaction product export O-Desmethylepigalantamine, periplasmatic | O-Desmethylepigalantamine [cytosol] => O-Desmethylepigalantamine [periplasm] | several | - | - | -
O-Desmethylepigalantamine diffusion extracellular to periplasm | O-Desmethylepigalantamine [extracellular space] <=> O-Desmethylepigalantamine [periplasm] | several | - | - | -
O-Desmethylgalantamine Glucuronide diffusion extracellular to periplasm | O-Desmethylgalantamine Glucuronide [extracellular space] <=> O-Desmethylgalantamine Glucuronide [periplasm] | several | - | - | -
Glucuronate transport in via proton symport O-Desmethylgalantamine Glucuronide, periplasmatic | H+ [periplasm] + O-Desmethylgalantamine Glucuronide [periplasm] => H+ [cytosol] + O-Desmethylgalantamine Glucuronide [cytosol] | several | - | - | -
beta-glucuronidase reaction product export O-Desmethylgalantamine, periplasmatic | O-Desmethylgalantamine [cytosol] => O-Desmethylgalantamine [periplasm] | several | - | - | -
O-Desmethylgalantamine diffusion extracellular to periplasm | O-Desmethylgalantamine [extracellular space] <=> O-Desmethylgalantamine [periplasm] | several | - | - | -
Etravarine Monohydroxylated Glucuronide (M7) diffusion extracellular to periplasm | Etravarine Monohydroxylated Glucuronide (M7) [extracellular space] <=> Etravarine Monohydroxylated Glucuronide (M7) [periplasm] | several | - | - | -
Glucuronate transport in via proton symport Etravarine Monohydroxylated Glucuronide (M7), periplasmatic | H+ [periplasm] + Etravarine Monohydroxylated Glucuronide (M7) [periplasm] => H+ [cytosol] + Etravarine Monohydroxylated Glucuronide (M7) [cytosol] | several | - | - | -
beta-glucuronidase reaction product export Etravarine Monohydroxylated (M1  M2  M3), periplasmatic | Etravarine Monohydroxylated (M1, M2, M3) [cytosol] => Etravarine Monohydroxylated (M1, M2, M3) [periplasm] | several | - | - | -
Etravarine Monohydroxylated (M1, M2, M3) diffusion extracellular to periplasm | Etravarine Monohydroxylated (M1, M2, M3) [extracellular space] <=> Etravarine Monohydroxylated (M1, M2, M3) [periplasm] | several | - | - | -
Phenobarbital O-Glucuronide diffusion extracellular to periplasm | Phenobarbital O-Glucuronide [extracellular space] <=> Phenobarbital O-Glucuronide [periplasm] | several | - | - | -
Glucuronate transport in via proton symport Phenobarbital O-Glucuronide, periplasmatic | H+ [periplasm] + Phenobarbital O-Glucuronide [periplasm] => H+ [cytosol] + Phenobarbital O-Glucuronide [cytosol] | several | - | - | -
beta-glucuronidase reaction product export P-Hydroxyphenobarbital, periplasmatic | P-Hydroxyphenobarbital [cytosol] => P-Hydroxyphenobarbital [periplasm] | several | - | - | -
P-Hydroxyphenobarbital diffusion extracellular to periplasm | P-Hydroxyphenobarbital [extracellular space] <=> P-Hydroxyphenobarbital [periplasm] | several | - | - | -
Oxalate secretion by diffusion, periplasmatic | oxalate(2-) [cytosol] => oxalate(2-) [periplasm] | several | - | - | -
oxalate(2-) diffusion extracellular to periplasm | oxalate(2-) [extracellular space] <=> oxalate(2-) [periplasm] | several | - | - | -
phenylacetate diffusion extracellular to periplasm | phenylacetate [extracellular space] <=> phenylacetate [periplasm] | several | - | - | -
phenylacetate transport in via proton symporter, periplasmatic | H+ [periplasm] + phenylacetate [periplasm] <=> H+ [cytosol] + phenylacetate [cytosol] | several | - | - | -
Lead diffusion extracellular to periplasm | Lead [extracellular space] <=> Lead [periplasm] | several | - | - | -
Lead (Pb+2) ABC transporter, periplasmatic | ATP [cytosol] + H2O [cytosol] + Lead [cytosol] => ADP [cytosol] + H+ [cytosol] + Lead [periplasm] + phosphate [cytosol] | several | - | - | -
p-Cresol diffusion extracellular to periplasm | p-Cresol [extracellular space] <=> p-Cresol [periplasm] | several | - | - | -
p-cresol transport via proton symport, periplasmatic | H+ [periplasm] + p-Cresol [periplasm] <=> H+ [cytosol] + p-Cresol [cytosol] | several | - | - | -
Protoheme diffusion extracellular to periplasm | Protoheme [extracellular space] <=> Protoheme [periplasm] | several | - | - | -
Heme transport via ABC system, periplasmatic | ATP [cytosol] + H2O [cytosol] + Protoheme [periplasm] => ADP [cytosol] + H+ [cytosol] + Protoheme [cytosol] + phosphate [cytosol] | several | - | - | -
L-phenylalanine diffusion extracellular to periplasm | L-phenylalanine [extracellular space] <=> L-phenylalanine [periplasm] | several | - | - | -
L-phenylalanine transport via proton symport, periplasmatic | H+ [periplasm] + L-phenylalanine [periplasm] => H+ [cytosol] + L-phenylalanine [cytosol] | several | - | - | -
Transport of L-Phenylalanine  via Diffusion, periplasmatic | L-phenylalanine [periplasm] <=> L-phenylalanine [cytosol] | several | - | - | -
3-(3-Hydroxyphenyl)Propionate Glucuronide diffusion extracellular to periplasm | 3-(3-Hydroxyphenyl)Propionate Glucuronide [extracellular space] <=> 3-(3-Hydroxyphenyl)Propionate Glucuronide [periplasm] | several | - | - | -
Glucuronate transport in via proton symport 3-(3-Hydroxyphenyl)Propionate Glucuronide, periplasmatic | H+ [periplasm] + 3-(3-Hydroxyphenyl)Propionate Glucuronide [periplasm] => H+ [cytosol] + 3-(3-Hydroxyphenyl)Propionate Glucuronide [cytosol] | several | - | - | -
beta-glucuronidase reaction product export 3-(3-hydroxyphenyl)propionate, periplasmatic | p-hydroxyphenylpropionic acid [cytosol] => p-hydroxyphenylpropionic acid [periplasm] | several | - | - | -
p-hydroxyphenylpropionic acid diffusion extracellular to periplasm | p-hydroxyphenylpropionic acid [extracellular space] <=> p-hydroxyphenylpropionic acid [periplasm] | several | - | - | -
Phenacetin Glucuronide diffusion extracellular to periplasm | Phenacetin Glucuronide [extracellular space] <=> Phenacetin Glucuronide [periplasm] | several | - | - | -
Glucuronate transport in via proton symport Phenacetin Glucuronide, periplasmatic | H+ [periplasm] + Phenacetin Glucuronide [periplasm] => H+ [cytosol] + Phenacetin Glucuronide [cytosol] | several | - | - | -
Pimelate diffusion extracellular to periplasm | Pimelate [extracellular space] <=> Pimelate [periplasm] | several | - | - | -
pimelate transport via diffusion, reversible, periplasmatic | Pimelate [periplasm] <=> Pimelate [cytosol] | several | - | - | -
phosphate transport via ABC system, periplasmatic | ATP [cytosol] + H2O [cytosol] + phosphate [periplasm] => ADP [cytosol] + H+ [cytosol] + 2 phosphate [cytosol] | several | - | - | -
PIt6b irreversible, periplasmatic | H+ [periplasm] + phosphate [periplasm] => H+ [cytosol] + phosphate [cytosol] | several | - | - | -
PIt7ir, periplasmatic | 3 Sodium [periplasm] + phosphate [periplasm] => 3 Sodium [cytosol] + phosphate [cytosol] | several | - | - | -
hydrogenphosphate diffusion extracellular to periplasm | phosphate [extracellular space] <=> phosphate [periplasm] | several | - | - | -
(R)-Pantothenate diffusion extracellular to periplasm | (R)-Pantothenate [extracellular space] <=> (R)-Pantothenate [periplasm] | several | - | - | -
Pantothenate sodium symporter, periplasmatic | Sodium [periplasm] + (R)-Pantothenate [periplasm] => Sodium [cytosol] + (R)-Pantothenate [cytosol] | several | - | - | -
Propionate transport via proton symport reversible, periplasmatic | H+ [cytosol] + Propionate [cytosol] <=> H+ [periplasm] + Propionate [periplasm] | several | - | - | -
propionate diffusion extracellular to periplasm | Propionate [extracellular space] <=> Propionate [periplasm] | several | - | - | -
Diphosphate exporter, periplasmatic | Diphosphate [cytosol] => Diphosphate [periplasm] | several | - | - | -
Diphosphate diffusion extracellular to periplasm | Diphosphate [extracellular space] <=> Diphosphate [periplasm] | several | - | - | -
Phenylpropanoate diffusion extracellular to periplasm | Phenylpropanoate [extracellular space] <=> Phenylpropanoate [periplasm] | several | - | - | -
3-phenylpropionate transport via proton symport, reversible, periplasmatic | H+ [periplasm] + Phenylpropanoate [periplasm] <=> H+ [cytosol] + Phenylpropanoate [cytosol] | several | - | - | -
Probenecid Acyl Beta-D-Glucuronide diffusion extracellular to periplasm | Probenecid Acyl Beta-D-Glucuronide [extracellular space] <=> Probenecid Acyl Beta-D-Glucuronide [periplasm] | several | - | - | -
Glucuronate transport in via proton symport Probenecid Acyl Beta-D-Glucuronide, periplasmatic | H+ [periplasm] + Probenecid Acyl Beta-D-Glucuronide [periplasm] => H+ [cytosol] + Probenecid Acyl Beta-D-Glucuronide [cytosol] | several | - | - | -
beta-glucuronidase reaction product export Probenecid, periplasmatic | Probenecid [cytosol] => Probenecid [periplasm] | several | - | - | -
Probenecid diffusion extracellular to periplasm | Probenecid [extracellular space] <=> Probenecid [periplasm] | several | - | - | -
Prontosil Glucuronide diffusion extracellular to periplasm | Prontosil Glucuronide [extracellular space] <=> Prontosil Glucuronide [periplasm] | several | - | - | -
Glucuronate transport in via proton symport Prontosil Glucuronide, periplasmatic | H+ [periplasm] + Prontosil Glucuronide [periplasm] => H+ [cytosol] + Prontosil Glucuronide [cytosol] | several | - | - | -
beta-glucuronidase reaction product export Prontosil, periplasmatic | Prontosil [cytosol] => Prontosil [periplasm] | several | - | - | -
Prontosil diffusion extracellular to periplasm | Prontosil [extracellular space] <=> Prontosil [periplasm] | several | - | - | -
Propranolol Glucuronide diffusion extracellular to periplasm | Propranolol Glucuronide [extracellular space] <=> Propranolol Glucuronide [periplasm] | several | - | - | -
Glucuronate transport in via proton symport Propranolol Glucuronide, periplasmatic | H+ [periplasm] + Propranolol Glucuronide [periplasm] => H+ [cytosol] + Propranolol Glucuronide [cytosol] | several | - | - | -
beta-glucuronidase reaction product export Propranolol, periplasmatic | Propranolol [cytosol] => Propranolol [periplasm] | several | - | - | -
Propranolol diffusion extracellular to periplasm | Propranolol [extracellular space] <=> Propranolol [periplasm] | several | - | - | -
L-proline diffusion extracellular to periplasm | L-proline [extracellular space] <=> L-proline [periplasm] | several | - | - | -
Transport of Proline via Pat4, periplasmatic | L-proline [periplasm] <=> L-proline [cytosol] | several | - | - | -
L-proline transport via ABC system, periplasmatic | ATP [cytosol] + H2O [cytosol] + L-proline [periplasm] => ADP [cytosol] + H+ [cytosol] + phosphate [cytosol] + L-proline [cytosol] | several | - | - | -
L proline transport in via proton symport, periplasmatic | H+ [periplasm] + L-proline [periplasm] => H+ [cytosol] + L-proline [cytosol] | several | - | - | -
Na+/Proline-L Symporter, periplasmatic | Sodium [periplasm] + L-proline [periplasm] => Sodium [cytosol] + L-proline [cytosol] | several | - | - | -
Paroxetine Mii Glucuronide diffusion extracellular to periplasm | Paroxetine Mii Glucuronide [extracellular space] <=> Paroxetine Mii Glucuronide [periplasm] | several | - | - | -
Glucuronate transport in via proton symport Paroxetine Mii Glucuronide, periplasmatic | H+ [periplasm] + Paroxetine Mii Glucuronide [periplasm] => H+ [cytosol] + Paroxetine Mii Glucuronide [cytosol] | several | - | - | -
beta-glucuronidase reaction product export Paroxetine Mii, periplasmatic | Paroxetine Mii [cytosol] => Paroxetine Mii [periplasm] | several | - | - | -
Paroxetine Mii diffusion extracellular to periplasm | Paroxetine Mii [extracellular space] <=> Paroxetine Mii [periplasm] | several | - | - | -
Paroxetine Mi Glucuronide diffusion extracellular to periplasm | Paroxetine Mi Glucuronide [extracellular space] <=> Paroxetine Mi Glucuronide [periplasm] | several | - | - | -
Glucuronate transport in via proton symport Paroxetine Mi Glucuronide, periplasmatic | H+ [periplasm] + Paroxetine Mi Glucuronide [periplasm] => H+ [cytosol] + Paroxetine Mi Glucuronide [cytosol] | several | - | - | -
beta-glucuronidase reaction product export Paroxetine Mi, periplasmatic | Paroxetine Mi [cytosol] => Paroxetine Mi [periplasm] | several | - | - | -
Paroxetine Mi diffusion extracellular to periplasm | Paroxetine Mi [extracellular space] <=> Paroxetine Mi [periplasm] | several | - | - | -
pitavastatin-glucuronide diffusion extracellular to periplasm | pitavastatin-glucuronide [extracellular space] <=> pitavastatin-glucuronide [periplasm] | several | - | - | -
Glucuronate transport in via proton symport pitavastatin-glucuronide, periplasmatic | H+ [periplasm] + pitavastatin-glucuronide [periplasm] => H+ [cytosol] + pitavastatin-glucuronide [cytosol] | several | - | - | -
beta-glucuronidase reaction product export pitavastatin, periplasmatic | pitavastatin [cytosol] => pitavastatin [periplasm] | several | - | - | -
pitavastatin diffusion extracellular to periplasm | pitavastatin [extracellular space] <=> pitavastatin [periplasm] | several | - | - | -
pravastatin glucuronide diffusion extracellular to periplasm | pravastatin glucuronide [extracellular space] <=> pravastatin glucuronide [periplasm] | several | - | - | -
Glucuronate transport in via proton symport pravastatin glucuronide, periplasmatic | H+ [periplasm] + pravastatin glucuronide [periplasm] => H+ [cytosol] + pravastatin glucuronide [cytosol] | several | - | - | -
beta-glucuronidase reaction product export pravastatin, periplasmatic | pravastatin [cytosol] => pravastatin [periplasm] | several | - | - | -
pravastatin diffusion extracellular to periplasm | pravastatin [extracellular space] <=> pravastatin [periplasm] | several | - | - | -
Pyridoxamine diffusion extracellular to periplasm | Pyridoxamine [extracellular space] <=> Pyridoxamine [periplasm] | several | - | - | -
Pyridoxamine transport via ECF transporter, periplasmatic | ATP [cytosol] + H2O [cytosol] + Pyridoxamine [periplasm] => ADP [cytosol] + H+ [cytosol] + phosphate [cytosol] + Pyridoxamine [cytosol] | several | - | - | -
Pyridoxine diffusion extracellular to periplasm | Pyridoxine [extracellular space] <=> Pyridoxine [periplasm] | several | - | - | -
Pyridoxine transport via ECF transporter, periplasmatic | ATP [cytosol] + H2O [cytosol] + Pyridoxine [periplasm] => ADP [cytosol] + H+ [cytosol] + phosphate [cytosol] + Pyridoxine [cytosol] | several | - | - | -
Pyridoxal diffusion extracellular to periplasm | Pyridoxal [extracellular space] <=> Pyridoxal [periplasm] | several | - | - | -
Pyridoxal transport via ECF transporter, periplasmatic | ATP [cytosol] + H2O [cytosol] + Pyridoxal [periplasm] => ADP [cytosol] + H+ [cytosol] + phosphate [cytosol] + Pyridoxal [cytosol] | several | - | - | -
Lactam N-Glucuronide Of R406 diffusion extracellular to periplasm | Lactam N-Glucuronide Of R406 [extracellular space] <=> Lactam N-Glucuronide Of R406 [periplasm] | several | - | - | -
Glucuronate transport in via proton symport Lactam N-Glucuronide Of R406, periplasmatic | H+ [periplasm] + Lactam N-Glucuronide Of R406 [periplasm] => H+ [cytosol] + Lactam N-Glucuronide Of R406 [cytosol] | several | - | - | -
beta-glucuronidase reaction product export R406, periplasmatic | R406 [cytosol] => R406 [periplasm] | several | - | - | -
R406 diffusion extracellular to periplasm | R406 [extracellular space] <=> R406 [periplasm] | several | - | - | -
Glucuronide R529 diffusion extracellular to periplasm | Glucuronide R529 [extracellular space] <=> Glucuronide R529 [periplasm] | several | - | - | -
Glucuronate transport in via proton symport Glucuronide R529, periplasmatic | H+ [periplasm] + Glucuronide R529 [periplasm] => H+ [cytosol] + Glucuronide R529 [cytosol] | several | - | - | -
beta-glucuronidase reaction product export R529, periplasmatic | R529 [cytosol] => R529 [periplasm] | several | - | - | -
R529 diffusion extracellular to periplasm | R529 [extracellular space] <=> R529 [periplasm] | several | - | - | -
R788 (Fostamatinib) diffusion extracellular to periplasm | R788 (Fostamatinib) [extracellular space] <=> R788 (Fostamatinib) [periplasm] | several | - | - | -
regorafenib-N-?î?Ö-glucuronide diffusion extracellular to periplasm | regorafenib-N-ß-glucuronide [extracellular space] <=> regorafenib-N-ß-glucuronide [periplasm] | several | - | - | -
Glucuronate transport in via proton symport regorafenib-glucuronide, periplasmatic | H+ [periplasm] + regorafenib-N-ß-glucuronide [periplasm] => H+ [cytosol] + regorafenib-N-ß-glucuronide [cytosol] | several | - | - | -
beta-glucuronidase reaction product export regorafenib, periplasmatic | Regorafenib [cytosol] => Regorafenib [periplasm] | several | - | - | -
Regorafenib diffusion extracellular to periplasm | Regorafenib [extracellular space] <=> Regorafenib [periplasm] | several | - | - | -
Repaglinide Acyl-Beta-D-Glucuronide diffusion extracellular to periplasm | Repaglinide Acyl-Beta-D-Glucuronide [extracellular space] <=> Repaglinide Acyl-Beta-D-Glucuronide [periplasm] | several | - | - | -
Glucuronate transport in via proton symport Repaglinide Acyl-Beta-D-Glucuronide, periplasmatic | H+ [periplasm] + Repaglinide Acyl-Beta-D-Glucuronide [periplasm] => H+ [cytosol] + Repaglinide Acyl-Beta-D-Glucuronide [cytosol] | several | - | - | -
beta-glucuronidase reaction product export Repaglinide, periplasmatic | Repaglinide [cytosol] => Repaglinide [periplasm] | several | - | - | -
Repaglinide diffusion extracellular to periplasm | Repaglinide [extracellular space] <=> Repaglinide [periplasm] | several | - | - | -
Riboflavin diffusion extracellular to periplasm | Riboflavin [extracellular space] <=> Riboflavin [periplasm] | several | - | - | -
riboflavin transport in via proton symport reversible, periplasmatic | H+ [periplasm] + Riboflavin [periplasm] <=> H+ [cytosol] + Riboflavin [cytosol] | several | - | - | -
D-ribose diffusion extracellular to periplasm | D-ribose [extracellular space] <=> D-ribose [periplasm] | several | - | - | -
D-ribose transport via ABC system, periplasmatic | ATP [cytosol] + H2O [cytosol] + D-ribose [periplasm] => ADP [cytosol] + H+ [cytosol] + phosphate [cytosol] + D-ribose [cytosol] | several | 3.6.3.17 | - | -
D-ribose transport out via ABC system, periplasmatic | ATP [cytosol] + H2O [cytosol] + D-ribose [cytosol] => ADP [cytosol] + H+ [cytosol] + phosphate [cytosol] + D-ribose [periplasm] | several | - | - | -
L-Rhamnose diffusion extracellular to periplasm | L-Rhamnose [extracellular space] <=> L-Rhamnose [periplasm] | several | - | - | -
L-rhamnose transport via proton symport, periplasmatic | H+ [periplasm] + L-Rhamnose [periplasm] <=> H+ [cytosol] + L-Rhamnose [cytosol] | several | - | - | -
SKF 104557 Carbamyl Glucuronide diffusion extracellular to periplasm | SKF 104557 Carbamyl Glucuronide [extracellular space] <=> SKF 104557 Carbamyl Glucuronide [periplasm] | several | - | - | -
Glucuronate transport in via proton symport SKF 104557 Carbamyl Glucuronide, periplasmatic | H+ [periplasm] + SKF 104557 Carbamyl Glucuronide [periplasm] => H+ [cytosol] + SKF 104557 Carbamyl Glucuronide [cytosol] | several | - | - | -
beta-glucuronidase reaction product export SKF 104557  (N-Despropyl Ropinirole), periplasmatic | SKF 104557 (N-Despropyl Ropinirole) [cytosol] => SKF 104557 (N-Despropyl Ropinirole) [periplasm] | several | - | - | -
SKF 104557  (N-Despropyl Ropinirole) diffusion extracellular to periplasm | SKF 104557 (N-Despropyl Ropinirole) [extracellular space] <=> SKF 104557 (N-Despropyl Ropinirole) [periplasm] | several | - | - | -
SKF 96990 Glucuronide diffusion extracellular to periplasm | SKF 96990 Glucuronide [extracellular space] <=> SKF 96990 Glucuronide [periplasm] | several | - | - | -
Glucuronate transport in via proton symport SKF 96990 Glucuronide, periplasmatic | H+ [periplasm] + SKF 96990 Glucuronide [periplasm] => H+ [cytosol] + SKF 96990 Glucuronide [cytosol] | several | - | - | -
beta-glucuronidase reaction product export SKF 96990, periplasmatic | SKF 96990 [cytosol] => SKF 96990 [periplasm] | several | - | - | -
SKF 96990 diffusion extracellular to periplasm | SKF 96990 [extracellular space] <=> SKF 96990 [periplasm] | several | - | - | -
SKF 89124 Glucuronide diffusion extracellular to periplasm | SKF 89124 Glucuronide [extracellular space] <=> SKF 89124 Glucuronide [periplasm] | several | - | - | -
Glucuronate transport in via proton symport SKF 89124 Glucuronide, periplasmatic | H+ [periplasm] + SKF 89124 Glucuronide [periplasm] => H+ [cytosol] + SKF 89124 Glucuronide [cytosol] | several | - | - | -
beta-glucuronidase reaction product export Hydroxy Ropinirole, periplasmatic | Hydroxy Ropinirole [cytosol] => Hydroxy Ropinirole [periplasm] | several | - | - | -
Hydroxy Ropinirole diffusion extracellular to periplasm | Hydroxy Ropinirole [extracellular space] <=> Hydroxy Ropinirole [periplasm] | several | - | - | -
rosuvastatin-glucuronide diffusion extracellular to periplasm | rosuvastatin-glucuronide [extracellular space] <=> rosuvastatin-glucuronide [periplasm] | several | - | - | -
Glucuronate transport in via proton symport rosuvastatin-glucuronide, periplasmatic | H+ [periplasm] + rosuvastatin-glucuronide [periplasm] => H+ [cytosol] + rosuvastatin-glucuronide [cytosol] | several | - | - | -
beta-glucuronidase reaction product export rosuvastatin, periplasmatic | rosuvastatin [cytosol] => rosuvastatin [periplasm] | several | - | - | -
rosuvastatin diffusion extracellular to periplasm | rosuvastatin [extracellular space] <=> rosuvastatin [periplasm] | several | - | - | -
R-6-Hydroxywarfarin Glucuronate diffusion extracellular to periplasm | R-6-Hydroxywarfarin Glucuronate [extracellular space] <=> R-6-Hydroxywarfarin Glucuronate [periplasm] | several | - | - | -
Glucuronate transport in via proton symport R-6-Hydroxywarfarin Glucuronate, periplasmatic | R-6-Hydroxywarfarin Glucuronate [periplasm] + H+ [periplasm] => R-6-Hydroxywarfarin Glucuronate [cytosol] + H+ [cytosol] | several | - | - | -
beta-glucuronidase reaction product export R-6-Hydroxywarfarin, periplasmatic | R-6-Hydroxywarfarin [cytosol] => R-6-Hydroxywarfarin [periplasm] | several | - | - | -
R-6-Hydroxywarfarin diffusion extracellular to periplasm | R-6-Hydroxywarfarin [extracellular space] <=> R-6-Hydroxywarfarin [periplasm] | several | - | - | -
R-7-Hydroxy Warfarin Glucuronate diffusion extracellular to periplasm | R-7-Hydroxy Warfarin Glucuronate [extracellular space] <=> R-7-Hydroxy Warfarin Glucuronate [periplasm] | several | - | - | -
Glucuronate transport in via proton symport R-7-Hydroxy Warfarin Glucuronate, periplasmatic | R-7-Hydroxy Warfarin Glucuronate [periplasm] + H+ [periplasm] => R-7-Hydroxy Warfarin Glucuronate [cytosol] + H+ [cytosol] | several | - | - | -
beta-glucuronidase reaction product export R-7-Hydroxywarfarin, periplasmatic | R-7-Hydroxywarfarin [cytosol] => R-7-Hydroxywarfarin [periplasm] | several | - | - | -
R-7-Hydroxywarfarin diffusion extracellular to periplasm | R-7-Hydroxywarfarin [extracellular space] <=> R-7-Hydroxywarfarin [periplasm] | several | - | - | -
R-8-Hydroxywarfarin Glucuronate diffusion extracellular to periplasm | R-8-Hydroxywarfarin Glucuronate [extracellular space] <=> R-8-Hydroxywarfarin Glucuronate [periplasm] | several | - | - | -
Glucuronate transport in via proton symport R-8-Hydroxywarfarin Glucuronate, periplasmatic | R-8-Hydroxywarfarin Glucuronate [periplasm] + H+ [periplasm] => R-8-Hydroxywarfarin Glucuronate [cytosol] + H+ [cytosol] | several | - | - | -
beta-glucuronidase reaction product export R-8-Hydroxywarfarin, periplasmatic | R-8-Hydroxywarfarin [cytosol] => R-8-Hydroxywarfarin [periplasm] | several | - | - | -
R-8-Hydroxywarfarin diffusion extracellular to periplasm | R-8-Hydroxywarfarin [extracellular space] <=> R-8-Hydroxywarfarin [periplasm] | several | - | - | -
Salicin diffusion extracellular to periplasm | Salicin [extracellular space] <=> Salicin [periplasm] | several | - | - | -
salicin transport via PEP:Pyr PTS, periplasmatic | Phosphoenolpyruvate [cytosol] + Salicin [periplasm] => Pyruvate [cytosol] + Salicin 6-phosphate [cytosol] | several | - | - | -
D-glucitol diffusion extracellular to periplasm | D-glucitol [extracellular space] <=> D-glucitol [periplasm] | several | - | - | -
D sorbitol transport via PEPPyr PTS, periplasmatic | Phosphoenolpyruvate [cytosol] + D-glucitol [periplasm] => Pyruvate [cytosol] + D-Sorbitol 6-phosphate [cytosol] | several | - | - | -
beta-glucuronidase reaction product export Sb-611855 (Intermediate Of M3), periplasmatic | Sb-611855 (Intermediate Of M3) [cytosol] => Sb-611855 (Intermediate Of M3) [periplasm] | several | - | - | -
Sb-611855 (Intermediate Of M3) diffusion extracellular to periplasm | Sb-611855 (Intermediate Of M3) [extracellular space] <=> Sb-611855 (Intermediate Of M3) [periplasm] | several | - | - | -
beta-glucuronidase reaction product export Sb_Y (Intermediate Of M4), periplasmatic | Sb_Y (Intermediate Of M4) [cytosol] => Sb_Y (Intermediate Of M4) [periplasm] | several | - | - | -
Sb_Y (Intermediate Of M4) diffusion extracellular to periplasm | Sb_Y (Intermediate Of M4) [extracellular space] <=> Sb_Y (Intermediate Of M4) [periplasm] | several | - | - | -
SCH 488128 diffusion extracellular to periplasm | SCH 488128 [extracellular space] <=> SCH 488128 [periplasm] | several | - | - | -

Subsystem: Transport, periplasmatic